One subsystem of Empty model structure (CompBtBs/DenoisingFBA), a genome-scale metabolic model of an organism or community that the file does not name: 4 reactions and 4 genes.
The model file names no subsystems; reactions are grouped by the subsystem or pathway that their identifiers have in BiGG, VMH, KEGG or MetaCyc, so a group may be only a fragment of its pathway.

1. HPPOR, EC 1.13.11.27
   hppc + O2c => CO2c + hgentisc  (cytosol)
   Genes: G_ENSG00000158104 [HPD]

2. Homogentisateoxygen 1 2 oxidoreductase  decyclizing, EC 1.13.11.5
   hgentisc + O2c => 4mlacacc + Hc  (cytosol)
   Genes: G_ENSG00000113924 [HGD]

3. Maleylacetoacetate isomerase, EC 5.2.1.2
   4mlacacc => 4fumacacc  (cytosol)
   Genes: G_ENSG00000100577 [GSTZ1]

4. Fumarylacetoacetase, EC 3.7.1.2
   4fumacacc + H2Oc => acetoacetatec + fumaratec + Hc  (cytosol)
   Genes: G_ENSG00000103876 [FAH]

Subsystem: Tyrosine metabolism